UMP biosynthesis I in Phocaeicola dorei DSM 17855
Subsystem of Generated by homology with MetaCyc database (JunGeng/Microbiota-D3), a genome-scale metabolic model of Phocaeicola dorei DSM 17855. It holds 4 reactions and 4 genes.

- (S)-dihydroorotate + H2O ⇌ N-carbamoyl-L-aspartate + H+ in the system. dihydroorotase;dihydrooratase (EC 3.5.2.3), encoded by carA or carB.
- carbamoyl phosphate + L-aspartate ⇌ N-carbamoyl-L-aspartate + H+ + phosphate in the system. aspartate carbamoyltransferase;aspartate transcarbamylase (EC 2.1.3.2), encoded by carB or carA or carB or pyrI.
- 2 ATP + L-glutamine + hydrogencarbonate + H2O → 2 ADP + carbamoyl phosphate + L-glutamate + 2 H+ + phosphate in the system. carbamoyl phosphate synthase;carbamoyl-phosphate synthetase;carbamoyl phosphate synthetase;glutamine-dependent carbamoyl-phosphate synthase;carbamoyl-phosphate synthase (glutamine-hydrolysing) (EC 6.3.5.5), encoded by carB or carA or carB.
- orotidine 5'-phosphate + diphosphate ⇌ orotate + 5-phospho-alpha-D-ribose 1-diphosphate in the system. orotate phosphoribosyltransferase (EC 2.4.2.10), encoded by pyrE.